A KEGG organism pathway
Organism: Cereibacter sphaeroides ATCC 17029 (Prokaryotes > Bacteria > Alphaproteobacteria > Cereibacter)
The steps and any description are KEGG's general ones. This genome's genes are matched to them by orthology.

Reaction sequence 1:
Step 1: Tetrahydrofolate <=> 5,10-Methylenetetrahydrofolate. 5,10-Methylenetetrahydrofolate + Glycine + H2O <=> Tetrahydrofolate + L-Serine (R00945, EC 2.1.2.1). Catalysed by glycine hydroxymethyltransferase: Rsph17029_2481.
Step 2: 5,10-Methylenetetrahydrofolate <=> 5,10-Methenyltetrahydrofolate. 5,10-Methylenetetrahydrofolate + NADP+ <=> 5,10-Methenyltetrahydrofolate + NADPH (R01220, EC 1.5.1.5). Catalysed by methylenetetrahydrofolate dehydrogenase (NADP+) / methenyltetrahydrofolate cyclohydrolase: Rsph17029_2314.
Step 3: 5,10-Methenyltetrahydrofolate <=> 10-Formyltetrahydrofolate. 5,10-Methenyltetrahydrofolate + H2O <=> 10-Formyltetrahydrofolate + H+ (R01655, EC 3.5.4.9). Catalysed by methylenetetrahydrofolate dehydrogenase (NADP+) / methenyltetrahydrofolate cyclohydrolase: Rsph17029_2314.
Step 4: 10-Formyltetrahydrofolate <=> Tetrahydrofolate. Tetrahydrofolate + Formate + ATP <=> ADP + Orthophosphate + 10-Formyltetrahydrofolate (R00943, EC 6.3.4.3). Catalysed by formate--tetrahydrofolate ligase: Rsph17029_2316.

Further reactions:
- 5-Methyltetrahydrofolate <=> Tetrahydrofolate. 5-Methyltetrahydrofolate + L-Homocysteine <=> Tetrahydrofolate + L-Methionine (R00946, EC 2.1.1.13). Catalysed by 5-methyltetrahydrofolate--homocysteine methyltransferase: Rsph17029_0799, Rsph17029_1410, Rsph17029_2997, Rsph17029_2998.
- Tetrahydrofolate <=> 5,10-Methylenetetrahydrofolate. [Protein]-S8-aminomethyldihydrolipoyllysine + Tetrahydrofolate <=> Dihydrolipoylprotein + 5,10-Methylenetetrahydrofolate + Ammonia (R04125, EC 2.1.2.10). Catalysed by glycine cleavage system T protein (aminomethyltransferase): Rsph17029_0868.
- 5,10-Methylenetetrahydrofolate <=> Dihydrofolate. dUMP + 5,10-Methylenetetrahydrofolate <=> Dihydrofolate + dTMP (R02101, EC 2.1.1.45). Catalysed by thymidylate synthase: Rsph17029_2044.
- Dihydrofolate <=> Tetrahydrofolate. Tetrahydrofolate + NAD+ <=> Dihydrofolate + NADH + H+ (R00936, EC 1.5.1.3). Catalysed by dihydrofolate reductase: Rsph17029_2043.
- Dihydrofolate <=> Tetrahydrofolate. Tetrahydrofolate + NADP+ <=> Dihydrofolate + NADPH + H+ (R00939, EC 1.5.1.3). Catalysed by dihydrofolate reductase: Rsph17029_2043.
- 5,10-Methylenetetrahydrofolate => 5-Methyltetrahydrofolate. 5-Methyltetrahydrofolate + NAD+ <=> 5,10-Methylenetetrahydrofolate + NADH + H+ (R07168, EC 1.5.1.54). Catalysed by methylenetetrahydrofolate reductase (NADH): Rsph17029_1411, Rsph17029_0844.
- 5,10-Methenyltetrahydrofolate => Folinic acid. Folinic acid <=> 5,10-Methenyltetrahydrofolate + H2O (R02300, EC 2.1.2.10). Catalysed by glycine cleavage system T protein (aminomethyltransferase): Rsph17029_0868.
- Folinic acid => 5,10-Methenyltetrahydrofolate. ATP + Folinic acid + H+ <=> ADP + Orthophosphate + 5,10-Methenyltetrahydrofolate (R02301, EC 6.3.3.2). Catalysed by 5-formyltetrahydrofolate cyclo-ligase: Rsph17029_0547.
- 5,10-Methenyltetrahydrofolate => Tetrahydrofolate. 5'-Phosphoribosylglycinamide + 5,10-Methenyltetrahydrofolate + H2O <=> 5'-Phosphoribosyl-N-formylglycinamide + Tetrahydrofolate (R04326, EC 2.1.2.2). Catalysed by phosphoribosylglycinamide formyltransferase 1: Rsph17029_0678.
- 10-Formyltetrahydrofolate => Tetrahydrofolate. 10-Formyltetrahydrofolate + H2O <=> Formate + Tetrahydrofolate (R00944, EC 3.5.1.10). Catalysed by formyltetrahydrofolate deformylase: Rsph17029_2603.
- 10-Formyltetrahydrofolate => Tetrahydrofolate. L-Methionyl-tRNA + 10-Formyltetrahydrofolate <=> Tetrahydrofolate + N-Formylmethionyl-tRNA (R03940, EC 2.1.2.9). Catalysed by methionyl-tRNA formyltransferase: Rsph17029_2535.
- 10-Formyltetrahydrofolate <=> Tetrahydrofolate. 10-Formyltetrahydrofolate + 5'-Phosphoribosylglycinamide <=> Tetrahydrofolate + 5'-Phosphoribosyl-N-formylglycinamide (R04325, EC 2.1.2.2). Catalysed by phosphoribosylglycinamide formyltransferase 1: Rsph17029_0678.
- 10-Formyltetrahydrofolate <=> Tetrahydrofolate. 10-Formyltetrahydrofolate + 1-(5'-Phosphoribosyl)-5-amino-4-imidazolecarboxamide <=> Tetrahydrofolate + 1-(5'-Phosphoribosyl)-5-formamido-4-imidazolecarboxamide (R04560, EC 2.1.2.3). Catalysed by phosphoribosylaminoimidazolecarboxamide formyltransferase / IMP cyclohydrolase: Rsph17029_2763.
- Folate => Tetrahydrofolate. Tetrahydrofolate + 2 NAD+ <=> Folate + 2 NADH + 2 H+ (R00937, EC 1.5.1.3). Catalysed by dihydrofolate reductase: Rsph17029_2043.
- Folate => Tetrahydrofolate. Tetrahydrofolate + 2 NADP+ <=> Folate + 2 NADPH + 2 H+ (R00940, EC 1.5.1.3). Catalysed by dihydrofolate reductase: Rsph17029_2043.
- Folate <=> Dihydrofolate. Dihydrofolate + NAD+ <=> Folate + NADH + H+ (R02235, EC 1.5.1.3). Catalysed by dihydrofolate reductase: Rsph17029_2043.
- Folate <=> Dihydrofolate. Dihydrofolate + NADP+ <=> Folate + NADPH + H+ (R02236, EC 1.5.1.3). Catalysed by dihydrofolate reductase: Rsph17029_2043.

This pathway is One carbon pool by folate - Cereibacter sphaeroides ATCC 17029.
KEGG pathway rsh00670
Class: Metabolism > Metabolism of cofactors and vitamins

Modules complete in this genome:
- C1-unit interconversion, prokaryotes (M00140)
- Betaine biosynthesis, choline => betaine (M00555)
- Glycine cleavage system (M00621)
